# Cardiolipin Biosynthesis CL(15:0/20:0/a-21:0/22:0) (SMP0662685)

Organism: Rattus norvegicus
Category: Metabolite Pathway / Metabolic
Propagated by homology from SMP0222171

## Summary
Cardiolipin (CL) is an important component of the inner mitochondrial membrane where it constitutes about 20% of the total lipid composition. It is essential for the optimal function of numerous enzymes that are involved in mitochondrial energy metabolism (Wikipedia). Cardiolipin biosynthesis occurs mainly in the mitochondria, but there also exists an alternative synthesis route for CDP-diacylglycerol that takes place in the endoplasmic reticulum. This second route may supplement this pathway. All membrane-localized enzymes are coloured dark green in the image. First, dihydroxyacetone phosphate (or glycerone phosphate) from glycolysis is used by the cytosolic enzyme glycerol-3-phosphate dehydrogenase [NAD(+)] to synthesize sn-glycerol 3-phosphate. Second, the mitochondrial outer membrane enzyme glycerol-3-phosphate acyltransferase esterifies an acyl-group to the sn-1 position of sn-glycerol 3-phosphate to form 1-acyl-sn-glycerol 3-phosphate (lysophosphatidic acid or LPA). Third, the enzyme 1-acyl-sn-glycerol-3-phosphate acyltransferase converts LPA into phosphatidic acid (PA or 1,2-diacyl-sn-glycerol 3-phosphate) by esterifying an acyl-group to the sn-2 position of the glycerol backbone. PA is then transferred to the inner mitochondrial membrane to continue cardiolipin synthesis. Fourth, magnesium-dependent phosphatidate cytidylyltransferase catalyzes the conversion of PA into CDP-diacylglycerol. Fifth, CDP-diacylglycerol--glycerol-3-phosphate 3-phosphatidyltransferase synthesizes phosphatidylglycerophosphate (PGP). Sixth, phosphatidylglycerophosphatase and protein-tyrosine phosphatase dephosphorylates PGP to form phosphatidylglycerol (PG). Last, cardiolipin synthase catalyzes the synthesis of cardiolipin by transferring a phosphatidyl group from a second CDP-diacylglycerol to PG. It requires a divalent metal cation cofactor.

## References
PMID 15057822, PMID 22673903, PMID 15489334, PMID 15632090